Reactions with no subsystem in Nitrobacter hamburgensis (strain X14 / DSM 10229) (part 2 of 5)
Subsystem of Path2Models BMID000000141652, a genome-scale metabolic model of Nitrobacter hamburgensis (strain X14 / DSM 10229). It holds 702 reactions and 538 genes.

140. RXN3O-1803
   a palmitoyl-[acp] + a malonyl-[acp] <-> a 3-oxo-stearoyl-[acp] + CO(2) + holo-[acyl-carrier protein]  (intracellular)
   Genes: MetaCyc_GHP7_41_MONOMER or MetaCyc_GHP7_777_MONOMER or MetaCyc_GHP7_1524_MONOMER or MetaCyc_GHP7_1525_MONOMER or MetaCyc_GHP7_1609_MONOMER or MetaCyc_GHP7_2034_MONOMER or MetaCyc_GHP7_2391_MONOMER or MetaCyc_GHP7_3795_MONOMER

141. MNXR23932_i, EC 1.1.1.100
   H(+) + a 3-oxo-stearoyl-[acp] + NADPH <-> a (R)-3-hydroxystearoyl-[acp] + NADP(+)  (intracellular)
   Genes: MetaCyc_GHP7_777_MONOMER or MetaCyc_GHP7_2034_MONOMER or MetaCyc_GHP7_2132_MONOMER or MetaCyc_GHP7_3795_MONOMER

142. MNXR23933_i, EC 4.2.1.59
   a trans-octadec-2-enoyl-[acp] + H2O <-> a (R)-3-hydroxystearoyl-[acp]  (intracellular)

143. MNXR21508_i, EC 1.3.1.10
   H(+) + an enoylglutaryl-[acp] methyl ester + NADPH <-> a glutaryl-[acp] methyl ester + NADP(+)  (intracellular)
   Genes: MetaCyc_GHP7_40_MONOMER or MetaCyc_GHP7_885_MONOMER

144. MNXR37413_i, EC 2.3.1.41
   a 3-oxo-pimelyl-[acp] methyl ester + CO(2) + holo-[acyl-carrier protein] <-> a glutaryl-[acp] methyl ester + a malonyl-[acp]  (intracellular)
   Genes: MetaCyc_GHP7_41_MONOMER or MetaCyc_GHP7_1524_MONOMER or MetaCyc_GHP7_1525_MONOMER or MetaCyc_GHP7_1609_MONOMER or MetaCyc_GHP7_2391_MONOMER

145. MNXR37790_i
   a 3-oxo-petroslinoyl-[acp] + CO(2) + holo-[acyl-carrier protein] <-> a Δ4-hexadecenoyl-[acp] + a malonyl-[acp]  (intracellular)

146. MNXR36778_i, EC 2.3.1.179
   a 3-oxo-cis-vaccenoyl-[acp] + CO(2) + holo-[acyl-carrier protein] <-> a palmitoleoyl-[acp] + a malonyl-[acp]  (intracellular)

147. MNXR36837_i, EC 2.3.1.41
   CO(2) + a 3-oxoacyl-[acp] + holo-[acyl-carrier protein] <-> a 2,3,4-saturated fatty acyl-[acp] + a malonyl-[acp]  (intracellular)
   Genes: MetaCyc_GHP7_41_MONOMER or MetaCyc_GHP7_777_MONOMER or MetaCyc_GHP7_1524_MONOMER or MetaCyc_GHP7_1525_MONOMER or MetaCyc_GHP7_1609_MONOMER or MetaCyc_GHP7_2034_MONOMER or MetaCyc_GHP7_2391_MONOMER or MetaCyc_GHP7_3795_MONOMER

148. MNXR20331_i, EC 1.3.1.10
   H(+) + a trans-2-enoyl-[acyl-carrier protein] + NADPH <-> NADP(+) + a 2,3,4-saturated fatty acyl-[acp]  (intracellular)
   Genes: MetaCyc_GHP7_40_MONOMER or MetaCyc_GHP7_777_MONOMER or MetaCyc_GHP7_885_MONOMER or MetaCyc_GHP7_2034_MONOMER or MetaCyc_GHP7_3795_MONOMER

149. MNXR20330_i, EC 1.3.1.9
   H(+) + NADH(2-) + a trans-2-enoyl-[acyl-carrier protein] <-> a 2,3,4-saturated fatty acyl-[acp] + NAD(+)  (intracellular)

150. MNXR61460_i, EC 1.2.1.27
   H(+) + NADH(2-) + bicarbonate + propanoyl-CoA <-> CoA + H2O + 2-methyl-3-oxopropanoate + NAD(+)  (intracellular)
   Genes: MetaCyc_GHP7_2602_MONOMER

151. MNXR62331_i, EC 1.2.1.27
   H(+) + NADH(2-) + bicarbonate + propanoyl-CoA <-> CoA + H2O + NAD(+) + (S)-methylmalonate semialdehyde  (intracellular)

152. RXN-14056
   (R)-methylmalonate-semialdehyde <-> (S)-methylmalonate semialdehyde  (intracellular)

153. NADH:acceptor oxidoreductase (MNXR56309_i), EC 1.6.99.3, 1.6.99.5
   H(+) + NADH(2-) + an oxidized electron acceptor <-> AH2 + NAD(+)  (intracellular)
   Genes: MetaCyc_GHP7_1029_MONOMER or MetaCyc_GHP7_2245_MONOMER or MetaCyc_GHP7_2251_MONOMER or MetaCyc_GHP7_1838_MONOMER

154. MNXR63946_i
   H(+) + H2O + (Z)-3-aminoacrylate + an oxidized electron acceptor <-> AH2 + (Z)-3-aminoperacrylic acid  (intracellular)

155. D-amino-acid:(acceptor) oxidoreductase (deaminating) (MNXR60369_i), EC 1.4.99.1
   H2O + a D-amino acid + an oxidized electron acceptor <-> H(+) + NH4(+) + AH2 + a 2-oxocarboxylate  (intracellular)
   Genes: MetaCyc_GHP7_2743_MONOMER

156. MNXR58298_i, EC 1.2.99.2
   H2O + carbon monoxide + an oxidized electron acceptor <-> CO(2) + AH2  (intracellular)
   Genes: MetaCyc_GHP7_2652_MONOMER or MetaCyc_GHP7_1475_MONOMER or MetaCyc_GHP7_1476_MONOMER or MetaCyc_GHP7_2650_MONOMER

157. MNXR62680_i, EC 1.3.99.-
   AH2 + (2E)-3-[(3aS,4S,5R,7aS)-5-hydroxy-7a-methyl-1-oxo-octahydro-1H-inden-4-yl]prop-2-enoyl-CoA <-> 5-hydroxy-3-[(3aS,4S,5R,7aS)-7a-methyl-1,5-dioxo-octahydro-1H-inden-4-yl]propanoyl-CoA + an oxidized electron acceptor  (intracellular)
   Genes: MetaCyc_GHP7_3441_MONOMER

158. MNXR22342_i, EC 1.1.1.145
   H(+) + NADPH + 3-[(3aS,4S,7aS)-7a-methyl-1,5-dioxo-octahydro-1H-inden-4-yl]propanoyl-CoA <-> 5-hydroxy-3-[(3aS,4S,5R,7aS)-7a-methyl-1,5-dioxo-octahydro-1H-inden-4-yl]propanoyl-CoA + NADP(+)  (intracellular)

159. primary_alcohol:NADP+ oxidoreductase (MNXR14636_i), EC 1.1.1.2, 1.1.1.71
   H(+) + aldehyde + NADPH <-> NADP(+) + a primary alcohol  (intracellular)
   Genes: MetaCyc_GHP7_1957_MONOMER or MetaCyc_GHP7_2074_MONOMER or MetaCyc_GHP7_2203_MONOMER or MetaCyc_GHP7_2386_MONOMER or MetaCyc_GHP7_2579_MONOMER or MetaCyc_GHP7_3604_MONOMER

160. Glycerophosphodiester glycerophosphohydrolase (MNXR59196_i), EC 3.1.4.46
   H2O + glycerol 1-phosphodiester <-> H(+) + sn-glycerol 3-phosphate(2-) + a primary alcohol  (intracellular)
   Genes: MetaCyc_GHP7_2489_MONOMER

161. MNXR62107_i, EC 1.8.1.-
   H2O + NAD(+) + a primary alcohol <-> H(+) + NADH(2-) + alkyl hydroperoxide  (intracellular)
   Genes: MetaCyc_GHP7_4367_MONOMER or MetaCyc_GHP7_964_MONOMER or MetaCyc_GHP7_1603_MONOMER or MetaCyc_GHP7_2374_MONOMER or MetaCyc_GHP7_3328_MONOMER

162. MNXR9877_i, EC 3.6.1.18, 3.6.1.22, 3.6.1.9
   2 H(+) + AMP + NMNH <-> NADH(2-) + H2O  (intracellular)
   Genes: MetaCyc_GHP7_1002_MONOMER

163. Secondary_alcohol:NAD+ oxidoreductase (MNXR8926_i), EC 1.1.1.1, 1.1.1.-
   H(+) + NADH(2-) + ketone <-> a secondary alcohol + NAD(+)  (intracellular)
   Genes: MetaCyc_GHP7_1957_MONOMER or MetaCyc_GHP7_2074_MONOMER or MetaCyc_GHP7_2203_MONOMER or MetaCyc_GHP7_2386_MONOMER or MetaCyc_GHP7_2579_MONOMER or MetaCyc_GHP7_3604_MONOMER

164. RXN-13872
   NAD(+) <-> cyclic ADP-ribose: C15H20N5O13P2 + nicotinamide  (intracellular)

165. RXN-13873
   cyclic ADP-ribose: C15H20N5O13P2 + H2O <-> ADP-D-ribose + H(+)  (intracellular)

166. MNXR64215_i, EC 1.1.1.-
   H2O + 2 NAD(+) + UDP-N-acetyl-alpha-D-mannosamine <-> 3 H(+) + 2 NADH(2-) + UDP-N-acetyl-beta-D-mannosaminouronate  (intracellular)
   Genes: MetaCyc_GHP7_3093_MONOMER

167. MNXR56888_i, EC 2.4.1.180
   H(+) + UDP + beta-D-ManNAcA-(1->4)-alpha-D-GlcNAc-1-diphospho-ditrans,octacis-undecaprenol <-> N-acetyl-D-glucosaminyldiphospho-ditrans,octacis-undecaprenol + UDP-N-acetyl-beta-D-mannosaminouronate  (intracellular)
   Genes: MetaCyc_GHP7_3095_MONOMER

168. UDP-N-acetyl-D-glucosamine:undecaprenyl-phosphate N-acetyl-D-glucosamine phosphotransferase (MNXR39721_i), EC 2.7.8.33
   UDP-N-acetyl-alpha-D-glucosamine(2-) + ditrans,octacis-undecaprenyl phosphate <-> N-acetyl-D-glucosaminyldiphospho-ditrans,octacis-undecaprenol + UMP(2-)  (intracellular)

169. MNXR37391_i, EC 2.7.8.13
   ditrans,octacis-undecaprenyl phosphate + UDP-N-acetylmuramoyl-L-alanyl-γ-D-glutamyl-L-lysyl-D-alanine <-> N-acetylmuramoyl-L-alanyl-γ-D-glutamyl-L-lysyl- D-alanyl-diphosphoundecaprenol + UMP(2-)  (intracellular)
   Genes: MetaCyc_GHP7_1297_MONOMER

170. MNXR62354_i, EC 2.4.1.227
   H(+) + N-acetylmuramoyl-L-alanyl-D-glutamyl-L-lysyl-D-alanine-diphosphoundecaprenyl-N-acetylglucosamine + UDP <-> N-acetylmuramoyl-L-alanyl-γ-D-glutamyl-L-lysyl- D-alanyl-diphosphoundecaprenol + UDP-N-acetyl-alpha-D-glucosamine(2-)  (intracellular)
   Genes: MetaCyc_GHP7_1300_MONOMER

171. MNXR62270_i, EC 2.4.1.227
   H(+) + N-acetylglucosamine--N-acetylmuramyl-(pentapeptide) pyrophosphoryl-decaprenol + UDP <-> N-acetylmuramoyl-pentapeptide-diphospho-decaprenol + UDP-N-acetyl-alpha-D-glucosamine(2-)  (intracellular)
   Genes: MetaCyc_GHP7_1300_MONOMER

172. MNXR62269_i, EC 2.7.8.-
   UDP-N-acetylmuramoyl-L-alanyl-D-glutamyl-6-carboxy-L-lysyl-D-alanyl-D-alanine + trans,octacis-decaprenyl phosphate <-> N-acetylmuramoyl-pentapeptide-diphospho-decaprenol + UMP(2-)  (intracellular)
   Genes: MetaCyc_GHP7_1297_MONOMER

173. MNXR36198_i, EC 2.7.8.13
   UDP-N-acetylmuramoyl-L-alanyl-gamma-D-glutamyl-L-lysyl-D-alanyl-D-alanine(3-) + ditrans,octacis-undecaprenyl phosphate <-> undecaprenyldiphosphonato-N-acetylmuramoyl-L-alanyl-D-gamma-glutamyl-L-lysyl-D-alanyl-D-alanine + UMP(2-)  (intracellular)
   Genes: MetaCyc_GHP7_1297_MONOMER

174. MNXR38095_i, EC 2.3.1.129
   UDP-N-acetyl-alpha-D-glucosamine(2-) + an (3R)-3-hydroxymyristoyl-[acp] <-> UDP-3-O-[(3R)-3-hydroxytetradecanoyl]-N-acetyl-alpha-D-glucosamine + holo-[acyl-carrier protein]  (intracellular)
   Genes: MetaCyc_GHP7_1732_MONOMER

175. MNXR62127_i, EC 2.3.1.184
   H(+) + 5'-S-methyl-5'-thioadenosine + N-(3-oxohexanoyl)homoserine lactone + holo-[acyl-carrier protein] <-> S-adenosyl-L-methionine + a 3-oxo-hexanoyl-[acp]  (intracellular)
   Genes: MetaCyc_GHP7_4532_MONOMER

176. MNXR23864_i, EC 1.1.1.100
   H(+) + NADPH + a 3-oxo-hexanoyl-[acp] <-> an (R)-3-hydroxyhexanoyl-[acp] + NADP(+)  (intracellular)
   Genes: MetaCyc_GHP7_777_MONOMER or MetaCyc_GHP7_2034_MONOMER or MetaCyc_GHP7_2132_MONOMER or MetaCyc_GHP7_3795_MONOMER

177. MNXR23865_i, EC 4.2.1.59
   H2O + a trans hex-2-enoyl-[acp] <-> an (R)-3-hydroxyhexanoyl-[acp]  (intracellular)

178. MNXR3146_i, EC 1.1.1.86
   H(+) + (S)-2-hydroxy-2-ethyl-3-oxobutanoate + NADPH <-> (2R,3R)-2,3-dihydroxy-3-methylpentanoate + NADP(+)  (intracellular)
   Genes: MetaCyc_GHP7_2766_MONOMER

179. MNXR62989_i, EC 1.1.1.100
   H(+) + NADPH + 3-oxo-docosapentaenoyl-CoA <-> NADP(+) + 3-hydroxy-docosapentaenoyl-CoA  (intracellular)
   Genes: MetaCyc_GHP7_2132_MONOMER

180. MNXR62733_i, EC 1.1.1.100
   H(+) + NADPH + 3-oxo-eicosatrienoyl-CoA <-> NADP(+) + 3-hydroxy-eicosatrienoyl-CoA  (intracellular)
   Genes: MetaCyc_GHP7_2132_MONOMER

181. MNXR64086_i, EC 1.1.1.100
   H(+) + a cis-delta17-3-oxo-C36:1-[acp] + NADPH <-> a cis-delta17-3-hydroxyC36:1-[acp] + NADP(+)  (intracellular)
   Genes: MetaCyc_GHP7_2132_MONOMER

182. MNXR20969_i, EC 1.1.1.100
   H(+) + a 3-oxo-cis-Δ9-hexadecenoyl-[acp] + NADPH <-> a 3R-hydroxy cis Δ9-hexadecenoyl-[acp] + NADP(+)  (intracellular)
   Genes: MetaCyc_GHP7_2132_MONOMER

183. MNXR20970_i, EC 4.2.1.59
   a 3R-hydroxy cis Δ9-hexadecenoyl-[acp] <-> a trans-Δ3-cis-Δ9-hexadecenoyl-[acp] + H2O  (intracellular)

184. MNXR64056_i, EC 1.1.1.100
   H(+) + a cis,cis-delta7,25-3-oxo-C44:2-[acp] + NADPH <-> a cis,cis-delta7,25-3-hydroxyC44:2-[acp] + NADP(+)  (intracellular)
   Genes: MetaCyc_GHP7_2132_MONOMER

185. MNXR64017_i, EC 1.1.1.100
   H(+) + a cis,cis-delta15,33-3-oxo-C52:2-[acp] + NADPH <-> a cis,cis-delta15,33-3-hydroxy C52:2-[acp] + NADP(+)  (intracellular)
   Genes: MetaCyc_GHP7_2132_MONOMER

186. MNXR64024_i, EC 1.1.1.100
   H(+) + a cis,cis-delta5,23-3-oxo-C42:2-[acp] + NADPH <-> a cis,cis-delta5,23-3-hydroxyC42:2-[acp] + NADP(+)  (intracellular)
   Genes: MetaCyc_GHP7_2132_MONOMER

187. MNXR24442_i, EC 1.1.1.100
   NADPH + a 3-oxo-behenoyl-[acp] <-> NADP(+) + a (R)-3-hydroxybehenoyl-[acp]  (intracellular)
   Genes: MetaCyc_GHP7_2132_MONOMER

188. MNXR24505_i, EC 4.2.1.-
   H2O + a trans-docos-2-enoyl-[acp] <-> a (R)-3-hydroxybehenoyl-[acp]  (intracellular)

189. MNXR21510_i, EC 1.1.1.100
   H(+) + a 3-oxo-pimelyl-[acp] methyl ester + NADPH <-> a 3R-hydroxypimelyl-[acp] methyl ester + NADP(+)  (intracellular)

190. MNXR21511_i, EC 4.2.1.59
   a 3R-hydroxypimelyl-[acp] methyl ester <-> an enoylpimelyl-[acp] methyl ester + H2O  (intracellular)

191. MNXR64040_i, EC 1.1.1.100
   H(+) + a cis,cis-delta7,19-3-oxo-C38:2-[acp] + NADPH <-> a cis,cis-delta7,19-3-hydroxyC38:2-[acp] + NADP(+)  (intracellular)
   Genes: MetaCyc_GHP7_2132_MONOMER

192. MNXR64074_i, EC 1.1.1.100
   H(+) + a cis,cis-delta21,39-3-oxo-C58:2-[acp] + NADPH <-> a cis,cis-delta21,39-3-hydroxyC58:2-[acp] + NADP(+)  (intracellular)
   Genes: MetaCyc_GHP7_2132_MONOMER

193. MNXR64085_i, EC 1.1.1.100
   H(+) + a cis,cis-delta11,29-3-oxo-C48:2-[acp] + NADPH <-> a cis,cis-delta11,29-3-hydroxy C48:2-[acp] + NADP(+)  (intracellular)
   Genes: MetaCyc_GHP7_2132_MONOMER

194. MNXR64091_i, EC 1.1.1.100
   H(+) + a cis,cis-delta19,31-3-oxo-C50:2-[acp] + NADPH <-> a cis,cis-delta19,31-3-hydroxyC50:2-[acp] + NADP(+)  (intracellular)
   Genes: MetaCyc_GHP7_2132_MONOMER

195. MNXR20965_i, EC 1.1.1.100
   H(+) + a 3-oxo-cis-Δ7-tetradecenoyl-[acp] + NADPH <-> a 3R-hydroxy cis Δ7-tetradecenoyl-[acp] + NADP(+)  (intracellular)
   Genes: MetaCyc_GHP7_2132_MONOMER

196. MNXR20966_i, EC 4.2.1.59
   a 3R-hydroxy cis Δ7-tetradecenoyl-[acp] <-> a trans-Δ3-cis-Δ7-tetradecenoyl-[acp] + H2O  (intracellular)

197. MNXR23892_i, EC 1.1.1.100
   H(+) + a 3-oxo-cis-vaccenoyl-[acp] + NADPH <-> a (R)-3-hydroxy-cis-vaccenoyl-[acp] + NADP(+)  (intracellular)

198. MNXR23893_i, EC 4.2.1.59
   a (R)-3-hydroxy-cis-vaccenoyl-[acp] <-> a cis-vaccen-2-enoyl-[acp] + H2O  (intracellular)

199. MNXR23894_i
   H(+) + a cis-vaccen-2-enoyl-[acp] + NADPH <-> a cis-vaccenoyl-[acp] + NADP(+)  (intracellular)

200. MNXR37890_i, EC 3.1.2.14
   H(+) + cis-vaccenate + holo-[acyl-carrier protein] <-> a cis-vaccenoyl-[acp] + H2O  (intracellular)

201. MNXR64031_i, EC 1.1.1.100
   H(+) + a cis,cis-delta13,25-3-oxo-C44:2-[acp] + NADPH <-> a cis,cis-delta13,25-3-hydroxyC44:2-[acp] + NADP(+)  (intracellular)
   Genes: MetaCyc_GHP7_2132_MONOMER

202. MNXR64012_i, EC 1.1.1.100
   H(+) + a cis-delta19-3-oxo-C38:1-[acp] + NADPH <-> a cis-delta19-3-hydroxyC38:1-[acp] + NADP(+)  (intracellular)

203. MNXR64043_i, EC 1.1.1.100
   H(+) + a cis-delta21-3-oxo-C40:1-[acp] + NADPH <-> a cis-delta21-3-hydroxyC40:1-[acp] + NADP(+)  (intracellular)

204. MNXR64021_i, EC 1.1.1.100
   H(+) + a cis-delta11-3-oxo-C30:1-[acp] + NADPH <-> a cis-delta11-3-hydroxyC30:1-[acp] + NADP(+)  (intracellular)

205. MNXR64035_i, EC 1.1.1.100
   H(+) + a cis-delta9-3-oxo-C28:1-[acp] + NADPH <-> a cis-delta9-3-hydroxyC28:1-[acp] + NADP(+)  (intracellular)

206. MNXR64079_i, EC 1.1.1.100
   H(+) + a cis,cis-delta17,29-3-oxo-C48:2-[acp] + NADPH <-> a cis,cis-delta17,29-3-hydroxyC48:2-[acp] + NADP(+)  (intracellular)
   Genes: MetaCyc_GHP7_2132_MONOMER

207. MNXR21506_i, EC 1.1.1.100
   H(+) + a 3-oxo-glutaryl-[acp] methyl ester + NADPH <-> a 3R-hydroxyglutaryl-[acp] methyl ester + NADP(+)  (intracellular)

208. MNXR21507_i, EC 4.2.1.59
   a 3R-hydroxyglutaryl-[acp] methyl ester <-> an enoylglutaryl-[acp] methyl ester + H2O  (intracellular)

209. MNXR23888_i, EC 1.1.1.100
   H(+) + a 3-oxo-petroslinoyl-[acp] + NADPH <-> a (R)-3-hydroxypetroselinoyl-[acp] + NADP(+)  (intracellular)

210. MNXR23889_i, EC 4.2.1.-
   a petrosel-2-enoyl-[acp] + H2O <-> a (R)-3-hydroxypetroselinoyl-[acp]  (intracellular)

211. MNXR64059_i, EC 1.1.1.100
   H(+) + a cis,cis-delta19,37-3-oxo-C56:2-[acp] + NADPH <-> a cis,cis-delta19,37-3-hydroxy-C56:2-[acp] + NADP(+)  (intracellular)
   Genes: MetaCyc_GHP7_2132_MONOMER

212. MNXR64065_i, EC 1.1.1.100
   H(+) + a cis,cis-delta15,27-3-oxo-C46:2-[acp] + NADPH <-> a cis,cis-delta15,27-3-hydroxyC46:2-[acp] + NADP(+)  (intracellular)
   Genes: MetaCyc_GHP7_2132_MONOMER

213. MNXR64073_i, EC 1.1.1.100
   H(+) + a cis,cis-delta9,27-3-oxo-C46:2-[acp] + NADPH <-> a cis,cis-delta9,27-3-hydroxyC46:2-[acp] + NADP(+)  (intracellular)
   Genes: MetaCyc_GHP7_2132_MONOMER

214. MNXR64011_i, EC 1.1.1.100
   H(+) + a cis,cis-delta13,31-3-oxo-C50:2-[acp] + NADPH <-> a cis,cis-delta13,31-3-hydroxy C50:2-[acp] + NADP(+)  (intracellular)
   Genes: MetaCyc_GHP7_2132_MONOMER

215. MNXR64037_i, EC 1.1.1.100
   H(+) + a cis,cis-delta9,21-3-oxo-C40:2-[acp] + NADPH <-> a cis,cis-delta9,21-3-hydroxyC40:2-[acp] + NADP(+)  (intracellular)
   Genes: MetaCyc_GHP7_2132_MONOMER

216. MNXR64025_i, EC 1.1.1.100
   H(+) + a cis,cis-delta17,35-3-oxo-C54:2-[acp] + NADPH <-> a cis,cis-delta17,35-3-hydroxyC54:2-[acp] + NADP(+)  (intracellular)
   Genes: MetaCyc_GHP7_2132_MONOMER

217. MNXR64058_i, EC 1.1.1.100
   H(+) + a cis,cis-delta5,17-3-oxo-C36:2-[acp] + NADPH <-> a cis,cis-delta5,17-3-hydroxyC36:2[acp] + NADP(+)  (intracellular)
   Genes: MetaCyc_GHP7_2132_MONOMER

218. MNXR64075_i, EC 1.1.1.100
   H(+) + a cis,cis-delta11,23-3-oxo-C42:2-[acp] + NADPH <-> a cis,cis-delta11,23-3-hydroxyC42:2-[acp] + NADP(+)  (intracellular)
   Genes: MetaCyc_GHP7_2132_MONOMER

219. MNXR61626_i, EC 1.1.1.157
   H(+) + NADPH + acetoacetyl-CoA <-> (S)-3-hydroxybutanoyl-CoA(4-) + NADP(+)  (intracellular)
   Genes: MetaCyc_GHP7_3534_MONOMER

220. MNXR62429_i, EC 1.1.1.35
   H(+) + NADH(2-) + acetoacetyl-CoA <-> (S)-3-hydroxybutanoyl-CoA(4-) + NAD(+)  (intracellular)
   Genes: MetaCyc_GHP7_363_MONOMER or MetaCyc_GHP7_1106_MONOMER

221. (S)-3-methyl-2-oxopentanoate:NAD+ 2-oxidoreductase (CoA-methylbutanoylating) (MNXR32040_i), EC 1.2.1.-, 1.2.1.25
   CoA + (S)-3-methyl-2-oxovalerate + NAD(+) <-> NADH(2-) + CO(2) + 2-methylbutanoyl-CoA  (intracellular)
   Genes: MetaCyc_GHP7_546_MONOMER

222. MNXR37192_i, EC 2.3.1.168
   2-methylbutanoyl-CoA + an [apo BCAA dehydrogenase E2 protein] N6-dihydrolipoyl-L-lysine <-> [lipoamide acyltransferase] N6-S-[2-methylbutanoyl]dihydrolipoyl-L-lysine + CoA  (intracellular)

223. MNXR20554_i, EC 1.2.4.4
   (S)-3-methyl-2-oxovalerate + an [apo BCAA dehydrogenase E2 protein] N6-lipoyl-L-lysine <-> [lipoamide acyltransferase] N6-S-[2-methylbutanoyl]dihydrolipoyl-L-lysine + CO(2)  (intracellular)
   Genes: MetaCyc_GHP7_3158_MONOMER

224. MNXR63219_i
   H(+) + a 2(R)-hydroperoxy fatty acid <-> CO(2) + H2O + fatty aldehyde  (intracellular)

225. MNXR61462_i, EC 1.2.2.4
   2 H(+) + 2 ferrocytochrome b-561 + CO(2) <-> 2 ferricytochrome b-561 + H2O + carbon monoxide  (intracellular)
   Genes: MetaCyc_GHP7_2652_MONOMER

226. MNXR57132_i, EC 1.2.7.4
   H(+) + CO(2) + reduced ferredoxin <-> oxidized ferredoxin + H2O + carbon monoxide  (intracellular)
   Genes: MetaCyc_GHP7_2652_MONOMER

227. MNXR57577_i, EC 4.1.99.17
   3 H(+) + 5'-deoxyadenosine + formate + L-methionine zwitterion + 4-amino-2-methyl-5-phosphonatomethylpyrimidine(2-) + carbon monoxide <-> S-adenosyl-L-methionine + 5-amino-1-(5-phosphonato-D-ribosyl)imidazol-3-ium  (intracellular)
   Genes: MetaCyc_GHP7_2949_MONOMER

228. MNXR62131_i, EC 2.3.1.184
   H(+) + 5'-S-methyl-5'-thioadenosine + HAI-1 + holo-[acyl-carrier protein] <-> S-adenosyl-L-methionine + a (R)-3-hydroxybutanoyl-[acp]  (intracellular)
   Genes: MetaCyc_GHP7_4532_MONOMER

229. MNXR23861_i, EC 1.1.1.100
   H(+) + NADPH + an acetoacetyl-[acp] <-> NADP(+) + a (R)-3-hydroxybutanoyl-[acp]  (intracellular)
   Genes: MetaCyc_GHP7_777_MONOMER or MetaCyc_GHP7_2034_MONOMER or MetaCyc_GHP7_2132_MONOMER or MetaCyc_GHP7_3795_MONOMER

230. MNXR20006_i, EC 4.2.1.59
   H2O + a crotonyl-[acp] <-> a (R)-3-hydroxybutanoyl-[acp]  (intracellular)
   Genes: MetaCyc_GHP7_777_MONOMER or MetaCyc_GHP7_2034_MONOMER or MetaCyc_GHP7_3795_MONOMER

231. RXN-14050
   1-pyrroline-3-hydroxy-5-carboxylate + NADP(+) + 2 H2O <-> NADPH + H(+) + 4-hydroxy-L-glutamate: C5H8NO5  (intracellular)
   Genes: MetaCyc_GHP7_3452_MONOMER

232. RXN-14023
   glycolaldehyde + H(+) + NADPH <-> ethylene glycol + NADP(+)  (intracellular)
   Genes: MetaCyc_GHP7_953_MONOMER or MetaCyc_GHP7_3161_MONOMER

233. MNXR62516_i, EC 1.2.1.-
   H(+) + H(+) + apo-4'-lycopenoate + NADPH <-> apo-4'-lycopenal + H2O + NADP(+)  (intracellular)
   Genes: MetaCyc_GHP7_953_MONOMER or MetaCyc_GHP7_3161_MONOMER

234. MNXR5632_i, EC 1.1.1.-, 1.1.1.42
   H(+) + oxalatosuccinate(3-) + NADPH <-> D-threo-isocitrate(3-) + NADP(+)  (intracellular)

235. MNXR444_i, EC 4.2.1.3
   H2O + cis-aconitate(3-) <-> D-threo-isocitrate(3-)  (intracellular)
   Genes: MetaCyc_GHP7_414_MONOMER

236. RXN-14047
   citrate <-> D-threo-isocitrate(3-)  (intracellular)
   Genes: MetaCyc_GHP7_4145_MONOMER or MetaCyc_GHP7_933_MONOMER or MetaCyc_GHP7_414_MONOMER

237. MNXR3069_i, EC 1.1.1.42
   D-threo-isocitrate(3-) + NADP(+) <-> CO(2) + 2-oxoglutarate + NADPH  (intracellular)

238. L-glutamate:ferredoxin oxidoreductase (deaminating) (MNXR61343_i), EC 1.4.7.1
   3 H(+) + NH4(+) + 2 reduced ferredoxin + 2-oxoglutarate <-> 2 oxidized ferredoxin + H2O + L-glutamate  (intracellular)
   Genes: MetaCyc_GHP7_428_MONOMER or MetaCyc_GHP7_1157_MONOMER

239. 3-(indol-3-yl)pyruvate:ferredoxin oxidoreductase (decarboxylating,CoA-indole-acetylating) (MNXR8401_i), EC 1.2.7.8
   CO(2) + reduced ferredoxin + indol-3-ylacetyl-CoA(4-) <-> CoA + oxidized ferredoxin + 3-(indol-3-yl)pyruvate  (intracellular)
   Genes: MetaCyc_GHP7_2214_MONOMER

240. MNXR61480_i, EC 1.2.7.3
   CO(2) + 2 reduced ferredoxin + succinyl-CoA <-> CoA + 2 oxidized ferredoxin + 2-oxoglutarate  (intracellular)

241. L-Lysine:2-oxoglutarate 6-aminotransferase (MNXR33709_i), EC 2.6.1.36
   2-oxoglutarate + L-lysinium(1+) <-> allysine zwitterion + L-glutamate  (intracellular)
   Genes: MetaCyc_GHP7_654_MONOMER

242. MNXR63614_i, EC 6.3.5.11
   2 H2O + 2 ATP + 2 L-glutamine zwitterion + cobyrinate <-> 3 H(+) + 2 ADP + 2 L-glutamate + 2 phosphate + cob(II)yrinic acid a,c diamide(4-)  (intracellular)
   Genes: MetaCyc_GHP7_4637_MONOMER or MetaCyc_GHP7_4583_MONOMER or MetaCyc_GHP7_4591_MONOMER or MetaCyc_GHP7_4337_MONOMER or MetaCyc_GHP7_4347_MONOMER or MetaCyc_GHP7_4408_MONOMER or MetaCyc_GHP7_104_MONOMER or MetaCyc_GHP7_582_MONOMER or MetaCyc_GHP7_1067_MONOMER or MetaCyc_GHP7_2933_MONOMER or MetaCyc_GHP7_3923_MONOMER

243. MNXR63924_i, EC 2.4.1.-
   2 H(+) + diphosphate(3-) + AMP + glutamyl-queuosine at position 34 of a tRNAAsp <-> ATP + L-glutamate + queuosine at position 34 of a tRNAAsp  (intracellular)
   Genes: MetaCyc_GHP7_3541_MONOMER

244. dTDP-4-amino-4,6-dideoxy-D-galactose:2-oxoglutarate aminotransferase (MNXR33700_i), EC 2.6.1.-, 2.6.1.59
   dTDP-4-amino-4,6-dideoxy-D-galactose + 2-oxoglutarate <-> dTDP-4-dehydro-6-deoxy-alpha-D-glucose + L-glutamate  (intracellular)
   Genes: MetaCyc_GHP7_3088_MONOMER

245. MNXR37935_i, EC 6.3.2.17
   a 5,10-methylene-tetrahydrofolate + ATP + L-glutamate <-> a 5,10-methylene-tetrahydrofolate + ADP + phosphate  (intracellular)
   Genes: MetaCyc_GHP7_60_MONOMER

246. MNXR37110_i, EC 6.3.2.17
   ATP + an N10-formyl-tetrahydrofolate + L-glutamate <-> ADP + an N10-formyl-tetrahydrofolate + phosphate  (intracellular)
   Genes: MetaCyc_GHP7_60_MONOMER

247. MNXR37108_i, EC 6.3.2.17
   a tetrahydrofolate-glutamate + ATP + L-glutamate <-> a tetrahydrofolate-glutamate + ADP + phosphate  (intracellular)
   Genes: MetaCyc_GHP7_60_MONOMER

248. MNXR62712_i, EC 2.6.1.-
   H(+) + 2-oxoglutarate + an aminated amine donor <-> L-glutamate + a deaminated amine donor  (intracellular)

249. MNXR19607_i, EC 1.2.4.2
   2 H(+) + a [2-oxoglutarate dehydrogenase E2 protein] N6-lipoyl-L-lysine + 2-oxoglutarate <-> a [2-oxoglutarate dehydrogenase E2 protein] N6-S-succinyldihydrolipoyl-L-lysine + CO(2)  (intracellular)
   Genes: MetaCyc_GHP7_551_MONOMER

250. MNXR63852_i, EC 2.3.1.61
   H(+) + a [2-oxoglutarate dehydrogenase E2 protein] N6-dihydrolipoyl-L-lysine + succinyl-CoA <-> CoA + a [2-oxoglutarate dehydrogenase E2 protein] N6-S-succinyldihydrolipoyl-L-lysine  (intracellular)
   Genes: MetaCyc_GHP7_550_MONOMER or MetaCyc_GHP7_1778_MONOMER

251. MNXR61463_i, EC 1.2.4.4
   H(+) + 3-methyl-2-oxobutanoate + an [apo BCAA dehydrogenase E2 protein] N6-lipoyl-L-lysine <-> an [apo BCAA dehydrogenase E2 protein] N6-S-[2-methylpropanoyl]dihydrolipoyl-L-lysine + CO(2)  (intracellular)

252. MNXR19382_i, EC 2.3.1.168
   isobutyryl-CoA + an [apo BCAA dehydrogenase E2 protein] N6-dihydrolipoyl-L-lysine <-> an [apo BCAA dehydrogenase E2 protein] N6-S-[2-methylpropanoyl]dihydrolipoyl-L-lysine + CoA  (intracellular)

253. MNXR62641_i, EC 2.5.1.3
   2 H(+) + 2-Methyl-4-amino-5-hydroxymethylpyrimidine diphosphate + (R,Z)- 2-(2-carboxy-4-methylthiazol-5(2H)-ylidene)ethyl phosphate <-> diphosphate(3-) + CO(2) + thiamine(1+) monophosphate(2-)  (intracellular)
   Genes: MetaCyc_GHP7_2947_MONOMER

254. MNXR37414_i, EC 2.3.1.47
   H(+) + a pimelyl-[acp] + L-alanine zwitterion <-> 8-amino-7-oxononanoic acid zwitterion + CO(2) + holo-[acyl-carrier protein]  (intracellular)
   Genes: MetaCyc_GHP7_2863_MONOMER

255. MNXR62128_i, EC 2.3.1.184
   H(+) + 5'-S-methyl-5'-thioadenosine + N-(3-oxododecanoyl)homoserine lactone + holo-[acyl-carrier protein] <-> S-adenosyl-L-methionine + a 3-oxo-dodecanoyl-[acp]  (intracellular)
   Genes: MetaCyc_GHP7_4532_MONOMER

256. MNXR63795_i, EC 2.3.1.41
   H(+) + a decanoyl-[acp] + malonyl-CoA <-> CoA + CO(2) + a 3-oxo-dodecanoyl-[acp]  (intracellular)
   Genes: MetaCyc_GHP7_41_MONOMER or MetaCyc_GHP7_777_MONOMER or MetaCyc_GHP7_1524_MONOMER or MetaCyc_GHP7_1525_MONOMER or MetaCyc_GHP7_1609_MONOMER or MetaCyc_GHP7_2034_MONOMER or MetaCyc_GHP7_2391_MONOMER or MetaCyc_GHP7_3795_MONOMER

257. MNXR37883_i, EC 2.3.1.41
   CO(2) + a 3-oxo-dodecanoyl-[acp] + holo-[acyl-carrier protein] <-> a decanoyl-[acp] + a malonyl-[acp]  (intracellular)
   Genes: MetaCyc_GHP7_41_MONOMER or MetaCyc_GHP7_1524_MONOMER or MetaCyc_GHP7_1525_MONOMER or MetaCyc_GHP7_1609_MONOMER or MetaCyc_GHP7_2391_MONOMER

258. MNXR23872_i, EC 1.3.1.39
   H(+) + NADPH + a trans-Δ2-decenoyl-[acp] <-> NADP(+) + a decanoyl-[acp]  (intracellular)

259. MNXR23951_i, EC 1.3.1.9
   H(+) + NADH(2-) + a trans-Δ2-decenoyl-[acp] <-> a decanoyl-[acp] + NAD(+)  (intracellular)

260. MNXR61443_i, EC 1.1.1.178
   H(+) + NADH(2-) + 2-methylacetoacetyl-CoA(4-) <-> 2-methyl-3-hydroxybutyryl-CoA + NAD(+)  (intracellular)
   Genes: MetaCyc_GHP7_668_MONOMER

261. MNXR64201_i, EC 4.2.1.17
   H2O + 2-methylbut-2-enoyl-CoA <-> 2-methyl-3-hydroxybutyryl-CoA  (intracellular)
   Genes: MetaCyc_GHP7_799_MONOMER or MetaCyc_GHP7_953_MONOMER or MetaCyc_GHP7_2707_MONOMER or MetaCyc_GHP7_957_MONOMER or MetaCyc_GHP7_2600_MONOMER

262. MNXR22552_i, EC 1.1.1.-
   NADH(2-) + CO(2) + D-ribulose 5-phosphate(2-) <-> 6-phosphonatooxy-D-gluconate + NAD(+)  (intracellular)

263. MNXR62675_i, EC 1.2.1.-
   H(+) + NADH(2-) + propanoyl-CoA <-> CoA + NAD(+) + propanal  (intracellular)

264. Dihydrolipoamide:NAD+ oxidoreductase (MNXR55548_i), EC 1.8.1.4
   H(+) + NADH(2-) + lipoamide <-> (R)-dihydrolipoamide + NAD(+)  (intracellular)
   Genes: MetaCyc_GHP7_546_MONOMER or MetaCyc_GHP7_1779_MONOMER

265. MNXR22918_i, EC 1.8.1.4
   H(+) + NADH(2-) + an [apo BCAA dehydrogenase E2 protein] N6-lipoyl-L-lysine <-> an [apo BCAA dehydrogenase E2 protein] N6-dihydrolipoyl-L-lysine + NAD(+)  (intracellular)
   Genes: MetaCyc_GHP7_546_MONOMER or MetaCyc_GHP7_1779_MONOMER

266. MNXR22917_i, EC 1.8.1.4
   H(+) + NADH(2-) + a [2-oxoglutarate dehydrogenase E2 protein] N6-lipoyl-L-lysine <-> a [2-oxoglutarate dehydrogenase E2 protein] N6-dihydrolipoyl-L-lysine + NAD(+)  (intracellular)
   Genes: MetaCyc_GHP7_546_MONOMER or MetaCyc_GHP7_1779_MONOMER

267. MNXR61473_i, EC 1.8.1.4
   H(+) + NADH(2-) + a [lipoyl-carrier protein] N6-lipoyl-L-lysine <-> a [lipoyl-carrier protein] N6-dihydrolipoyl-L-lysine + NAD(+)  (intracellular)
   Genes: MetaCyc_GHP7_546_MONOMER or MetaCyc_GHP7_1779_MONOMER

268. MNXR23378_i, EC 1.8.1.4
   H(+) + NADH(2-) + a [glycine-cleavage complex H protein] N6-lipoyl-L-lysine <-> a [glycine-cleavage complex H protein] N6-dihydrolipoyl-L-lysine + NAD(+)  (intracellular)
   Genes: MetaCyc_GHP7_1645_MONOMER

269. MNXR20390_i, EC 2.1.2.10
   a [glycine-cleavage complex H protein] N6-aminomethyldihydrolipoyl-L-lysine + (6S)-5,6,7,8-tetrahydrofolate <-> a [glycine-cleavage complex H protein] N6-dihydrolipoyl-L-lysine + NH4(+) + (6R)-5,10-methylenetetrahydrofolate  (intracellular)
   Genes: MetaCyc_GHP7_1645_MONOMER or MetaCyc_GHP7_4083_MONOMER

270. R09093 (MNXR18591_i)
   (6R)-5,10-methylenetetrahydrofolate + H2O <-> formaldehyde + (6S)-5,6,7,8-tetrahydrofolate  (intracellular)

271. methanol:hydrogen-peroxide oxidoreductase (MNXR4427_i), EC 1.11.1.21, 1.11.1.6, 1.11.1.7
   2 H2O + formaldehyde <-> methanol + hydrogen peroxide  (intracellular)
   Genes: Nham_0804 or Nham_0843 or Nham_0854 or Nham_0037 or Nham_0990

272. MNXR62022_i, EC 3.1.1.61
   methanol + peptidyl-glutamate <-> a protein-L-glutamate--O5-methyl-ester + H2O  (intracellular)
   Genes: MetaCyc_GHP7_3426_MONOMER

273. MNXR61903_i, EC 2.1.1.80
   S-adenosyl-L-methionine + peptidyl-glutamate <-> a protein-L-glutamate--O5-methyl-ester + S-adenosyl-L-homocysteine  (intracellular)
   Genes: MetaCyc_GHP7_4671_MONOMER or MetaCyc_GHP7_3425_MONOMER

274. S-Adenosyl-L-methionine:unsaturated-phospholipid methyltransferase (cyclizing) (MNXR19362_i), EC 2.1.1.79
   H(+) + S-adenosyl-L-homocysteine + a phospholipid cyclopropane fatty acid <-> a phospholipid olefinic fatty acid + S-adenosyl-L-methionine  (intracellular)
   Genes: MetaCyc_GHP7_2327_MONOMER

275. MNXR61507_i, EC 2.3.1.184
   H(+) + 5'-S-methyl-5'-thioadenosine + an acyl-homoserine lactone + holo-[acyl-carrier protein] <-> S-adenosyl-L-methionine + acyl-[acyl-carrier protein]  (intracellular)
   Genes: MetaCyc_GHP7_4532_MONOMER

276. acyl-ACP:sn-glycerol-3-phosphate 1-O-acyltransferase (MNXR61130_i), EC 2.3.1.15
   sn-glycerol 3-phosphate(2-) + acyl-[acyl-carrier protein] <-> 1-acyl-sn-glycerol 3-phosphate + holo-[acyl-carrier protein]  (intracellular)
   Genes: MetaCyc_GHP7_1608_MONOMER